A KEGG organism pathway
Organism: Novilysobacter ciconiae (Prokaryotes > Bacteria > other Gammaproteobacteria > Novilysobacter)
Derived from the reference map by orthology, which does not show that the pathway is active here.
Only part of this genome's gene assignments is listed here.

## Reactions
- Sulfite => Hydrogen sulfide. Hydrogen sulfide + 3 NADP+ + 3 H2O <=> Sulfite + 3 NADPH + 3 H+ (R00858, EC 1.8.1.2). Catalysed by sulfite reductase (NADPH) flavoprotein alpha-component: INQ41_04305, INQ41_07210.
- Hydrogen sulfide => L-Cysteine. O-Acetyl-L-serine + Hydrogen sulfide <=> L-Cysteine + Acetate (R00897, EC 2.5.1.47). Catalysed by cysteine synthase: INQ41_00485, cysK (INQ41_03300), INQ41_11285.

Name of this pathway: Sulfur cycle - Novilysobacter ciconiae
KEGG pathway lcic01320
Class: Pathway map

## Modules complete in this genome
- Cysteine biosynthesis, serine => cysteine (M00021)
